Redox Metabolism in Streptomyces coelicolor
Subsystem of Streptomyces coelicolor A3(2) (jmcamza/biotech-strains-gems), a genome-scale metabolic model of Streptomyces coelicolor. It holds 5 reactions and 8 genes.
The model file names no subsystems; reactions are grouped by the subsystem or pathway that their identifiers have in BiGG, VMH, KEGG or MetaCyc, so a group may be only a fragment of its pathway.

1. BMNMSHS
   Mycothiol (reduced) + Bimane → 2 H+ + Bimane conjugated mycothiol (mtb)  (cytosol)

2. Cys-1D-myo-inositol 2-deoxy-D-glucopyranoside synthase
   ATP + L-Cysteine + 1D-myo-inositol 2-deoxy-D-glucopyranoside → AMP + 2 H+ + Diphosphate + Cys-1D-myo-inositol 2-deoxy-D-glucopyranoside  (cytosol)
   Genes: NP_625938.1

3. Formyl coa hydrolase, EC 3.1.2.10
   Formyl-CoA + H2O → CoA + Formate + H+  (cytosol)
   Genes: NP_625445.1

4. Peroxidase (multiple substrates), EC 1.11.1.7
   Hydrogen peroxide + Methanol → Formaldehyde + 2 H2O  (cytosol)
   Genes: NP_624873.1

5. Aldehyde dehydrogenase  formaldehyde  NAD, EC 1.2.1.46
   Formaldehyde + H2O + NAD+ → Formate + 2 H+ + NADH  (cytosol)
   Genes: NP_624515.1 or NP_625045.1 or NP_627626.1 or NP_629066.1 or NP_629097.1

Genes: NP_624515.1, NP_625045.1, NP_627626.1, NP_629066.1, NP_629097.1, NP_625938.1, NP_625445.1, NP_624873.1